Butanoate metabolism in Escherichia coli KTE187
Subsystem of AGORA2 Escherichia coli KTE187, a genome-scale metabolic model of Escherichia coli KTE187, version 2.01. It holds 11 reactions and 13 genes.

1. 2-hydroxyglutarate dehydrogenase (2HYDOGDH), EC 1.1.99.2
   2-Oxoglutarate + H+ + NADH ⇌ 2-hydroxyglutarate + NAD+  (cytosol)
   Genes: WP_001298127.1

2. Acetyl-CoA:acetoacetyl-CoA transferase, reversible (ACACCTr), EC 2.8.3.8
   Acetoacetyl-CoA + Acetate ⇌ Acetoacetate + Acetyl-CoA  (cytosol)
   Genes: (A13K_RS08950 or A13K_RS22025 or A13K_RS12160) and (A13K_RS22025 or A13K_RS12160 or A13K_RS08945)
   MetaNetX MNXR340

3. (R)-3-Hydroxybutanoate:NAD+ oxidoreductase (BDH), EC 1.1.1.30
   (R)-3-hydroxybutyrate + NAD+ ⇌ Acetoacetate + H+ + NADH  (cytosol)
   Genes: A13K_RS06820
   MetaNetX MNXR943

4. Acetyl-CoA:butyrate-CoA transferase, reversible (BUTCTr), EC 2.8.3.8
   Acetate + Butanoyl-CoA ⇌ Acetyl-CoA + Butyrate  (cytosol)
   Genes: (A13K_RS22025 or A13K_RS12160 or A13K_RS08945) and (A13K_RS08950 or A13K_RS22025 or A13K_RS12160)
   MetaNetX MNXR980

5. glutaryl-CoA dehydrogenase (GLUTCOADH2), EC 1.3.8.6
   FAD + glutaryl-CoA(5-) + H+ → crotonoyl-CoA(4-) + CO2 + FADH2  (cytosol)
   MetaNetX MNXR83034

6. acyl-CoA dehydrogenase (butanoyl-CoA) (ACOAD1), EC 1.3.8.1
   crotonoyl-CoA(4-) + H+ + NADH ⇌ Butanoyl-CoA + NAD+  (cytosol)
   Genes: A13K_RS19220
   MetaNetX MNXR410

7. malate decarboxylating oxidoreductase (decarboxylating) (MALDDH), EC 1.1.1.83
   D-Malate + NAD+ → CO2 + NADH + Pyruvate  (cytosol)
   Genes: A13K_RS0123350 and A13K_RS0123350
   MetaNetX MNXR3382

8. acetoacetyl-CoA reductase reversible (PHPB2i)
   Acetoacetyl-CoA + H+ + NADPH → (S)-3-hydroxybutanoyl-CoA(4-) + NADP+  (cytosol)
   Genes: WP_000982270.1 or WP_000982270.1

9. (S)-3-Hydroxybutanoyl-coa[c] 3-epimerase (3HBCOAE), EC 5.1.2.3
   (S)-3-hydroxybutanoyl-CoA(4-) ⇌ (R)-3-hydroxybutanoyl-CoA(4-)  (cytosol)
   Genes: (A13K_RS01060 or A13K_RS08390) or (A13K_RS01060 or A13K_RS08390)
   MetaNetX MNXR6494

10. succinate-semialdehyde dehydrogenase (NAD), reversible (SSALxr), EC 1.2.1.16, 1.2.1.24
   H2O + NAD+ + Succinic semialdehyde ⇌ 2 H+ + NADH + Succinate  (cytosol)
   Genes: A13K_RS13100
   MetaNetX MNXR4909

11. succinate-semialdehyde dehydrogenase (NADP), reversible (SSALyr), EC 1.2.1.16
   H2O + NADP+ + Succinic semialdehyde ⇌ 2 H+ + NADPH + Succinate  (cytosol)
   Genes: A13K_RS07205
   MetaNetX MNXR4910